kegg_model (ArnaudBelcour/kegg2bipartitegraph): Betacyanin biosynthesis, L-tyrosine => amaranthin
Organism: an organism or community that the file does not name
9 reactions and 5 genes.

reaction | equation | compartment | EC | gene rule | PMID
R13031 | L-Tyrosine + NADPH + Oxygen + H+ => 3,4-Dihydroxy-L-phenylalanine + NADP+ + H2O | cytosol | - | K26037 | -
R08836: 3,4-dihydroxy-L-phenylalanine:oxygen 4,5-oxidoreductase (decyclizing) | 3,4-Dihydroxy-L-phenylalanine + Oxygen => 4,5-seco-Dopa | cytosol | - | K15777 | -
R08837 | 4,5-seco-Dopa => Betalamic acid + H2O | cytosol | - | - | -
R08820 | cyclo-Dopa 5-O-glucoside + Betalamic acid => Betanin + H2O | cytosol | - | - | -
R08824: UDP-glucuronate:betanin beta-D-glucuronosyltransferase | Betanin + UDP-glucuronate => Amaranthin + UDP | cytosol | - | K26038 | -
R08821 | 2-Carboxy-2,3-dihydro-5,6-dihydroxyindole + Betalamic acid => Betanidin + H2O | cytosol | - | - | -
R08822: UDP-glucose:betanidin 5-O-beta-D-glucosyltransferase | Betanidin + UDP-glucose => Betanin + UDP | cytosol | - | K15774 | -
R13032 | 3,4-Dihydroxy-L-phenylalanine + NADPH + Oxygen + H+ => 2-Carboxy-2,3-dihydro-5,6-dihydroxyindole + NADP+ + 2 H2O | cytosol | - | K26037 | -
R08816: UDP-glucose:2,3-dihydro-5,6-dihydroxyindole-2-carboxylate 5-O-beta-D-glucosyltransferase | 2-Carboxy-2,3-dihydro-5,6-dihydroxyindole + UDP-glucose => cyclo-Dopa 5-O-glucoside + UDP | cytosol | - | K15776 | -

Genes: K15774, K15776, K26037, K15777, K26038